Butanoate metabolism in Helicobacter pylori PeCan18
Subsystem of Path2Models BMID000000142555, a genome-scale metabolic model of Helicobacter pylori PeCan18. It holds 5 reactions and 10 genes.
The model assigns no subsystems; reactions are grouped by the KEGG pathway of their KEGG reaction, so a group may be only a fragment of its pathway. Arrows are two-way because the pipeline did not curate directions.

1. succinyl-CoA:acetoacetate CoA-transferase (MNXR3946_i), EC 2.8.3.5
   acetoacetate + succinyl-CoA(5-) <-> acetoacetyl-CoA(4-) + succinate(2-)  (intracellular)
   Genes: HPPC18_03400 or HPPC18_03405
   KEGG R00410

2. Acetyl-CoA:acetyl-CoA C-acetyltransferase (MNXR341_i), EC 2.3.1.16, 2.3.1.9
   CoA + acetoacetyl-CoA(4-) <-> 2 acetyl-CoA(4-)  (intracellular)
   Genes: HPPC18_03410
   KEGG R00238

3. pyruvate:ferredoxin 2-oxidoreductase (CoA-acetylating) (MNXR56605_i), EC 1.2.7.-, 1.2.7.1
   H(+) + CO(2) + reduced ferredoxin + acetyl-CoA(4-) <-> CoA + oxidized ferredoxin + pyruvate  (intracellular)
   Genes: HPPC18_05495 or HPPC18_05500 or HPPC18_05505 or HPPC18_05510
   KEGG R01196

4. Acetyl-CoA:formate C-acetyltransferase (MNXR4175_i), EC 1.97.1.4, 2.3.1.54
   CoA + pyruvate <-> acetyl-CoA(4-) + formate  (intracellular)
   Genes: HPPC18_05495 or HPPC18_05500 or HPPC18_05505 or HPPC18_05510
   KEGG R00212

5. Succinate:ubiquinone oxidoreductase (MNXR35686_i), EC 1.3.5.1
   succinate(2-) + Ubiquinone <-> Ubiquinol + fumarate(2-)  (intracellular)
   Genes: HPPC18_00950 or HPPC18_00955 or HPPC18_00960
   KEGG R02164